One subsystem of 1196159.3 (emmamglass/PATHGENN), a genome-scale metabolic model of Listeria monocytogenes serotype 4b str. 81-0558: 14 reactions and 20 genes.
The model file names no subsystems; reactions are grouped by the subsystem or pathway that their identifiers have in BiGG, VMH, KEGG or MetaCyc, so a group may be only a fragment of its pathway.
Identifiers like rbar:AWN76_000305 are KEGG genes, often of other species, which seem to stand in for this genome's matching genes.

1. chitobiose N-acetylglucosaminohydrolase, EC 3.2.1.52
   Chitobiose + H2O <=> 2 N-Acetyl-beta-D-glucosamine  (cytosol)
   Genes: rbar:AWN76_000305 or pmuc:ING2E5A_2261 or aaxa:NCTC10138_00181 or abra:BN85314460

2. Protein-N(pai)-phosphohistidine:sugar N(pai)-phosphotransferase, EC 2.7.1.69
   N-Acetylmuramate + Protein N-pros-phosphohistidine <=> Protein histidine + 2-acetamido-3-O-[(1R)-1-carboxylatoethyl]-2-deoxy-6-O-phosphonato-beta-D-glucopyranose  (cytosol)
   Genes: lmn:LM5578_1099

3. N-Acetylmuramate 6-Phosphate Hydro-Lyase (N-Acetyl-D-Glucosamine 6-Phosphate Forming), EC 4.2.1.126
   2-acetamido-3-O-[(1R)-1-carboxylatoethyl]-2-deoxy-6-O-phosphonato-beta-D-glucopyranose + H2O <=> D-Lactate + N-Acetyl-D-glucosamine 6-phosphate  (cytosol)
   Genes: lmf:LMOf2365_1682

4. N-Acetyl-D-glucosamine-6-phosphate amidohydrolase, EC 3.5.1.25
   N-Acetyl-D-glucosamine 6-phosphate + H2O <=> Acetate + D-Glucosamine phosphate  (cytosol)
   Genes: lmf:LMOf2365_2141 or lmf:LMOf2365_0976

5. Phosphoglucosamine Mutase, EC 5.4.2.10
   D-Glucosamine phosphate <=> D-Glucosamine1-phosphate  (cytosol)
   Genes: lmf:LMOf2365_2151

6. Glucosamine-1-Phosphate N-Acetyltransferase, EC 2.3.1.157
   Acetyl-CoA + D-Glucosamine1-phosphate => CoA + H+ + N-Acetyl-D-glucosamine1-phosphate  (cytosol)
   Genes: lmf:LMOf2365_0209

7. Udp-N-Acetylglucosamine Diphosphorylase, EC 2.7.7.23
   N-Acetyl-D-glucosamine1-phosphate + UTP <=> PPi + UDP-N-acetylglucosamine  (cytosol)
   Genes: lmf:LMOf2365_0209

8. UDP-N-acetyl-D-glucosamine 2-epimerase, EC 5.1.3.14
   UDP-N-acetylglucosamine <=> UDP-N-acetyl-D-mannosamine  (cytosol)
   Genes: lmf:LMOf2365_2510

9. Phosphoenolpyruvate:Udp-N-Acetyl-D-Glucosamine 1-Carboxyvinyl-Transferase, EC 2.5.1.7
   UDP-N-acetylglucosamine + Phosphoenolpyruvate => UDP-N-acetylglucosamine enolpyruvate + Phosphate  (cytosol)
   Genes: lmf:LMOf2365_2499 or lmf:LMOf2365_2524

10. UDP-N-acetylmuramate:NADP+ oxidoreductase, EC 1.1.1.158, 1.3.1.98
   NADP + UDP-MurNAc <=> NADPH + H+ + UDP-N-acetylglucosamine enolpyruvate  (cytosol)
   Genes: lmf:LMOf2365_1439

11. UDP-N-acetylmuramate:NADP+ oxidoreductase, EC 1.1.1.158, 1.3.1.98
   UDP-MurNAc + NAD <=> NADH + H+ + UDP-N-acetylglucosamine enolpyruvate  (cytosol)
   Genes: lmf:LMOf2365_1439

12. D-Glucosamine-6-Phosphate Aminohydrolase (Ketol Isomerizing), EC 3.5.99.6
   H2O + D-Glucosamine phosphate <=> NH3 + 6-O-phosphonato-beta-D-fructofuranose  (cytosol)
   Genes: lmf:LMOf2365_0977 or lef:LJPFL01_0970 or bag:Bcoa_0838 or lmf:LMOf2365_2328

13. N-Acetyl-D-glucosamine 6-phosphate 2-epimerase, EC 5.1.3.9
   N-Acetyl-D-glucosamine 6-phosphate <=> N-Acetylmannosamine 6-phosphate  (cytosol)
   Genes: lmox:AX24_12170

14. Udp-4-Deoxy-4-Formamido-L-Arabinose:Undecaprenyl-Phosphate 4-Deoxy-4-Formamido-L-Arabinosyltransferase, EC 2.4.2.-, 2.7.8.30
   UDP-L-Ara4FN + H+ + Undecaprenylphosphate <=> Undecaprenyl phosphate alpha-L-Ara4FN + UDP  (cytosol)
   Genes: dao:Desac_2864

Subsystem: Amino sugar and nucleotide sugar metabolism